Path2Models BMID000000140451: Aminoacyl-tRNA biosynthesis
Organism: Micrococcus luteus (strain ATCC 4698 / DSM 20030 / JCM 1464 / NBRC 3333 / NCIMB 9278 / NCTC 2665 / VKM Ac-2230)
25 reactions and 47 genes.
The model assigns no subsystems; reactions are grouped by the KEGG pathway of their KEGG reaction, so a group may be only a fragment of its pathway. Arrows are two-way because the pipeline did not curate directions.

reaction | equation | compartment | EC | gene rule | PMID
10-Formyltetrahydrofolate:L-methionyl-tRNA N-formyltransferase | (6S)-5,6,7,8-tetrahydrofolate + N-formylmethionyl-tRNA(fMet) <=> 10-formyltetrahydrofolate(2-) + Met-tRNA(Met) | intracellular | 2.1.2.9 | Mlut_10800 | -
L-Methionine:tRNAMet ligase (AMP-forming) | H(+) + diphosphate(3-) + AMP + Met-tRNA(Met) <=> ATP + L-methionine zwitterion + tRNA(Met) | intracellular | 6.1.1.10 | Mlut_08580 or MetaCyc_GHH6_856_MONOMER | -
L-Cysteine:tRNA(Cys) ligase (AMP-forming) | H(+) + ATP + L-cysteine zwitterion + tRNA(Cys) <=> diphosphate(3-) + AMP + L-cysteinyl-tRNA(Cys) | intracellular | 6.1.1.16 | Mlut_03790 or MetaCyc_GHH6_378_MONOMER or MetaCyc_GHH6_1178_MONOMER | -
L-glutamate:tRNA(Glu) ligase (AMP-forming) | ATP + L-glutamate + tRNA(Glu) <=> diphosphate(3-) + AMP + L-glutamyl-tRNA(Glu) | intracellular | 6.1.1.17, 6.1.1.24 | Mlut_02670 or Mlut_08640 or MetaCyc_GHH6_862_MONOMER | -
Glu-tRNA(Gln):L-glutamine amido-ligase(ADP-forming) | H2O + ATP + L-glutamine zwitterion + L-glutamyl-tRNA(Glu) <=> 2 H(+) + ADP + L-glutamate + Gln-tRNA(Gln) + phosphate | intracellular | 6.3.5.7 | Mlut_05980 or Mlut_05990 or Mlut_06000 or MetaCyc_GHH6_111_MONOMER or MetaCyc_GHH6_599_MONOMER or MetaCyc_GHH6_2281_MONOMER | -
L-Glutamine:tRNA(Gln) ligase (AMP-forming) | H(+) + diphosphate(3-) + AMP + Gln-tRNA(Gln) <=> ATP + L-glutamine zwitterion + tRNA(Gln) | intracellular | 6.1.1.18 | - | -
Asp-tRNA(Asn):L-glutamine amido-ligase (ADP-forming) | H2O + ATP + L-glutamine zwitterion + L-aspartyl-tRNA(Asn) <=> 2 H(+) + ADP + L-glutamate + Asn-tRNA(Asn) + phosphate | intracellular | 6.3.5.6 | Mlut_05980 or Mlut_05990 or Mlut_06000 | -
L-Asparagine:tRNA(Asn) ligase (AMP-forming) | H(+) + diphosphate(3-) + AMP + Asn-tRNA(Asn) <=> L-asparagine zwitterion + ATP + tRNA(Asn) | intracellular | 6.1.1.22 | - | -
L-Glutamate:tRNA(Gln) ligase (AMP-forming) | H(+) + ATP + tRNA(Gln) + L-glutamate <=> diphosphate(3-) + AMP + L-glutamyl-tRNA(Glu) | intracellular | 6.1.1.24 | MetaCyc_GHH6_862_MONOMER | -
L-Isoleucine:tRNA(Ile) ligase (AMP-forming) | H(+) + diphosphate(3-) + AMP + L-isoleucyl-tRNA(Ile) <=> L-isoleucine zwitterion + ATP + tRNA(Ile) | intracellular | 6.1.1.5 | Mlut_10050 or MetaCyc_GHH6_1003_MONOMER | -
L-Histidine:tRNA(His) ligase (AMP-forming) | H(+) + diphosphate(3-) + AMP + L-histidyl-tRNA(His) <=> L-histidine zwitterion + ATP + tRNA(His) | intracellular | 6.1.1.21 | Mlut_12810 or MetaCyc_GHH6_1278_MONOMER | -
L-Phenylalanine:tRNA(Ala) ligase (AMP-forming) | H(+) + diphosphate(3-) + AMP + L-phenylalanyl-tRNA(Phe) <=> ATP + tRNA(Phe) + L-phenylalanine | intracellular | 6.1.1.20 | Mlut_14470 or Mlut_14480 or MetaCyc_GHH6_1444_MONOMER or MetaCyc_GHH6_1445_MONOMER | -
L-Arginine:tRNA(Arg) ligase (AMP-forming) | 2 H(+) + diphosphate(3-) + AMP + Arg-tRNA(Arg) <=> ATP + L-argininium(1+) + tRNA(Arg) | intracellular | 6.1.1.19 | Mlut_08000 or MetaCyc_GHH6_798_MONOMER | -
glycine:tRNA(Gly) ligase (AMP-forming) | H(+) + diphosphate(3-) + AMP + glycyl-tRNA(Gly) <=> glycine + ATP + tRNA(Gly) | intracellular | 6.1.1.14 | Mlut_06090 or MetaCyc_GHH6_608_MONOMER | -
L-Aspartate:tRNA(Asp) ligase (AMP-forming) | ATP + L-aspartate(1-) + tRNA(Asp) <=> diphosphate(3-) + AMP + L-aspartyl-tRNA(Asn) | intracellular | 6.1.1.12, 6.1.1.23 | Mlut_12790 or MetaCyc_GHH6_1276_MONOMER | -
L-Serine:tRNA(Ser) ligase (AMP-forming) | H(+) + diphosphate(3-) + AMP + L-seryl-tRNA(Ser) <=> ATP + L-serine + tRNA(Ser) | intracellular | 6.1.1.11 | Mlut_01150 or MetaCyc_GHH6_115_MONOMER | -
L-serine:tRNASec ligase (AMP-forming) | H(+) + ATP + L-serine + tRNA(Sec) <=> diphosphate(3-) + AMP + L-seryl-tRNA(Sec) | intracellular | 6.1.1.11 | Mlut_01150 or MetaCyc_GHH6_115_MONOMER | -
L-Valine:tRNAVal ligase (AMP-forming) | H(+) + diphosphate(3-) + AMP + L-valyl-tRNA(Val) <=> L-valine zwitterion + ATP + tRNA(Val) | intracellular | 6.1.1.9 | Mlut_09930 or MetaCyc_GHH6_991_MONOMER | -
L-Alanine:tRNA(Ala) ligase (AMP-forming) | H(+) + diphosphate(3-) + AMP + Ala-tRNA(Ala) <=> ATP + L-alanine zwitterion + tRNA(Ala) | intracellular | 6.1.1.7 | Mlut_12720 or MetaCyc_GHH6_1269_MONOMER | -
L-Lysine:tRNALys ligase (AMP-forming) | H(+) + ATP + L-lysinium(1+) + MNXM95609 <=> diphosphate(3-) + AMP + L-lysyl-tRNA(Lys) | intracellular | 6.1.1.6 | Mlut_01510 or MetaCyc_GHH6_151_MONOMER | -
L-Leucine:tRNA(Leu) ligase (AMP-forming) | H(+) + diphosphate(3-) + AMP + Leu-tRNA(Leu) <=> L-leucine zwitterion + ATP + tRNA(Leu) | intracellular | 6.1.1.4 | Mlut_12480 or MetaCyc_GHH6_1245_MONOMER | -
L-Threonine:tRNA(Thr) ligase (AMP-forming) | H(+) + diphosphate(3-) + AMP + L-threonyl-tRNA(Thr) <=> L-threonine zwitterion + ATP + tRNA(Thr) | intracellular | 6.1.1.3 | Mlut_10670 or MetaCyc_GHH6_1065_MONOMER | -
L-Tryptophan -tRNA(Trp) ligase (AMP-forming) | H(+) + diphosphate(3-) + AMP + L-tryptophyl-tRNA(Trp) <=> ATP + tRNA(Trp) + L-tryptophan zwitterion | intracellular | 6.1.1.2 | Mlut_04760 or MetaCyc_GHH6_475_MONOMER | -
L-Tyrosine:tRNA(Tyr) ligase (AMP-forming) | H(+) + diphosphate(3-) + AMP + L-tyrosyl-tRNA(Tyr) <=> ATP + L-tyrosine zwitterion + tRNA(Tyr) | intracellular | 6.1.1.1 | Mlut_14310 or MetaCyc_GHH6_1428_MONOMER | -
L-proline:tRNA(Pro) ligase (AMP-forming) | H(+) + diphosphate(3-) + AMP + L-prolyl-tRNA(Pro) <=> L-proline + ATP + tRNA(Pro) | intracellular | 6.1.1.15 | Mlut_06960 or MetaCyc_GHH6_695_MONOMER | -

Genes: Mlut_10800, Mlut_02670, Mlut_08640, MetaCyc_GHH6_862_MONOMER, Mlut_10050, MetaCyc_GHH6_1003_MONOMER, Mlut_12810, MetaCyc_GHH6_1278_MONOMER, Mlut_14470, Mlut_14480, MetaCyc_GHH6_1444_MONOMER, MetaCyc_GHH6_1445_MONOMER, Mlut_08000, MetaCyc_GHH6_798_MONOMER, Mlut_03790, MetaCyc_GHH6_378_MONOMER, MetaCyc_GHH6_1178_MONOMER, Mlut_06090, MetaCyc_GHH6_608_MONOMER, Mlut_12790, MetaCyc_GHH6_1276_MONOMER, Mlut_01150, MetaCyc_GHH6_115_MONOMER, Mlut_08580, MetaCyc_GHH6_856_MONOMER, Mlut_09930, MetaCyc_GHH6_991_MONOMER, Mlut_12720, MetaCyc_GHH6_1269_MONOMER, Mlut_01510, MetaCyc_GHH6_151_MONOMER, Mlut_12480, MetaCyc_GHH6_1245_MONOMER, Mlut_10670, MetaCyc_GHH6_1065_MONOMER, Mlut_04760, MetaCyc_GHH6_475_MONOMER, Mlut_14310, MetaCyc_GHH6_1428_MONOMER, Mlut_06960, MetaCyc_GHH6_695_MONOMER, Mlut_05980, Mlut_05990, Mlut_06000, MetaCyc_GHH6_111_MONOMER, MetaCyc_GHH6_599_MONOMER, MetaCyc_GHH6_2281_MONOMER